One subsystem of Lactobacillus reuteri strain KLR4001 (Tjmoutinho/Lactobacillus), a genome-scale metabolic model of Limosilactobacillus reuteri: 9 reactions and 6 genes.
The model file names no subsystems; reactions are grouped by the subsystem or pathway that their identifiers have in BiGG, VMH, KEGG or MetaCyc, so a group may be only a fragment of its pathway.

- H2O + Glycerophosphocholine -> H+ + Glycerol-3-phosphate + Choline in the cytosol. sn-Glycero-3-phosphocholine glycerophosphohydrolase (EC 3.1.4.2, 3.1.4.46), encoded by 1598_._303_._peg_._817.
- NADP + Glycerol-3-phosphate <-> NADPH + H+ + Glycerone-phosphate in the cytosol. sn-Glycerol-3-phosphate:NADP+ 2-oxidoreductase (EC 1.1.1.94), encoded by 1598_._303_._peg_._1298 or 1598_._303_._peg_._1298.
- NAD + Glycerol-3-phosphate <-> NADH + H+ + Glycerone-phosphate in the cytosol. sn-Glycerol-3-phosphate:NAD+ 2-oxidoreductase (EC 1.1.1.8, 1.1.1.94), encoded by 1598_._303_._peg_._1298 or 1598_._303_._peg_._1298.
- Glycerone-phosphate + Acyl-CoA <-> CoA + Acylglycerone phosphate in the cytosol. Acyl-CoA:glycerone-phosphate O-acyltransferase (EC 2.3.1.42), encoded by 1598_._303_._peg_._205.
- H2O + Glycerophosphoethanolamine <-> H+ + Glycerol-3-phosphate + Aminoethanol in the cytosol. sn-Glycero-3-phosphoethanolamine glycerophosphohydrolase (EC 3.1.4.2, 3.1.4.46), encoded by 1598_._303_._peg_._817.
- CTP + Glycerol-3-phosphate -> PPi + CDPglycerol in the cytosol. CTP:sn-glycerol-3-phosphate cytidylyltransferase (EC 2.7.7.39), no gene assigned.
- Aminoethanol <-> NH3 + Acetaldehyde in the cytosol. ethanolamine ammonia-lyase (acetaldehyde-forming) (EC 4.3.1.7), encoded by 1598_._303_._peg_._427.
- ATP + Choline <-> ADP + H+ + Phosphocholine in the cytosol. ATP:choline phosphotransferase (EC 2.7.1.32), encoded by 1598_._303_._peg_._1675.
- CTP + Phosphoethanolamine <-> PPi + CDPethanolamine in the cytosol. CTP:ethanolamine-phosphate cytidylyltransferase (EC 2.7.7.14), encoded by 1598_._303_._peg_._252.

Genes: 1598_._303_._peg_._427, 1598_._303_._peg_._1298, 1598_._303_._peg_._817, 1598_._303_._peg_._252, 1598_._303_._peg_._1675, 1598_._303_._peg_._205

Subsystem: Glycerophospholipid metabolism